Galactose metabolism in Nocardia cyriacigeorgica (strain GUH-2)
Subsystem of Path2Models BMID000000141036, a genome-scale metabolic model of Nocardia cyriacigeorgica (strain GUH-2). It holds 11 reactions and 13 genes.
The model assigns no subsystems; reactions are grouped by the KEGG pathway of their KEGG reaction, so a group may be only a fragment of its pathway. Arrows are two-way because the pipeline did not curate directions.

1. alpha-D-Glucose 1-phosphate 1,6-phosphomutase, EC 5.4.2.10, 5.4.2.2, 5.4.2.5, 5.4.2.6, 5.4.2.8
   alpha-D-glucose 6-phosphate(2-) <-> alpha-D-glucose 1-phosphate(2-)  (intracellular)
   Genes: NOCYR_4165

2. UTP:alpha-D-glucose-1-phosphate uridylyltransferase, EC 2.7.7.9
   H(+) + diphosphate(3-) + UDP-D-glucose(2-) <-> H(+) + UTP (3-) + alpha-D-glucose 1-phosphate(2-)  (intracellular)
   Genes: NOCYR_1886 or NOCYR_4729

3. UTP:D-Tagatose 6-phosphate 1-phosphotransferase, EC 2.7.1.11
   2 H(+) + D-tagatose 1,6-bisphosphate + UDP <-> UTP (3-) + D-tagatofuranose 6-phosphate(2-)  (intracellular)
   Genes: NOCYR_2918 or NOCYR_3974

4. ATP:D-tagatose-6-phosphate 1-phosphotransferase, EC 2.7.1.11, 2.7.1.144, 2.7.1.145, 2.7.1.56
   H(+) + D-tagatose 1,6-bisphosphate + ADP <-> ATP + D-tagatofuranose 6-phosphate(2-)  (intracellular)
   Genes: NOCYR_2918 or NOCYR_3974

5. CTP:D-Tagatose 6-phosphate 1-phosphotransferase, EC 2.7.1.11
   2 H(+) + D-tagatose 1,6-bisphosphate + CDP <-> CTP(3-) + D-tagatofuranose 6-phosphate(2-)  (intracellular)
   Genes: NOCYR_2918 or NOCYR_3974

6. ITP:D-Tagatose 6-phosphate 1-phosphotransferase, EC 2.7.1.11
   2 H(+) + D-tagatose 1,6-bisphosphate + IDP <-> ITP(3-) + D-tagatofuranose 6-phosphate(2-)  (intracellular)
   Genes: NOCYR_2918 or NOCYR_3974

7. ATP:alpha-D-glucose 6-phosphotransferase, EC 2.7.1.1, 2.7.1.2
   H(+) + alpha-D-glucose 6-phosphate(2-) + ADP <-> ATP + alpha-D-glucose  (intracellular)
   Genes: NOCYR_1829 or NOCYR_4994 or NOCYR_3654

8. alpha-D-Glucose 6-phosphate phosphohydrolase, EC 3.1.3.9
   H2O + alpha-D-glucose 6-phosphate(2-) <-> phosphate + alpha-D-glucose  (intracellular)
   Genes: NOCYR_1829 or NOCYR_3654 or NOCYR_4994

9. sucrose glucohydrolase, EC 3.2.1.10, 3.2.1.20, 3.2.1.26, 3.2.1.48
   sucrose + H2O <-> beta-D-fructofuranose + D-glucopyranose  (intracellular)
   Genes: NOCYR_1325

10. UDP-glucose 4-epimerase, EC 5.1.3.2
   UDP-D-glucose(2-) <-> UDP-alpha-D-galactose  (intracellular)
   Genes: NOCYR_2961 or NOCYR_3681 or NOCYR_4981

11. ATP:D-galactose 1-phosphotransferase, EC 2.7.1.6
   H(+) + alpha-D-galactose 1-phosphate(2-) + ADP <-> ATP + D-galactopyranose  (intracellular)
   Genes: NOCYR_4236